blankName (saracardoso/Metabolic_Models): Fatty acid activation (endoplasmic reticular)
Organism: Homo sapiens
55 reactions and 11 genes.

1. MAR02942, EC 6.2.1.3
   AMP + lauroyl-CoA + PPi => ATP + CoA + lauric acid  (endoplasmic reticulum)
   Genes: ACSL4 or ACSBG1 or ACSL3 or ACSBG2 or SLC27A2 or ACSL1 or ACSL6 or ACSL5 or MEIKIN Closed in the default model.

2. MAR02943, EC 6.2.1.3
   AMP + PPi + tridecanoyl-CoA => ATP + CoA + tridecylic acid  (endoplasmic reticulum)
   Genes: ACSL4 or ACSBG1 or ACSL3 or ACSBG2 or SLC27A2 or ACSL1 or ACSL6 or ACSL5 or MEIKIN Closed in the default model.

3. MAR02944, EC 6.2.1.3
   AMP + myristoyl-CoA + PPi => ATP + CoA + myristic acid  (endoplasmic reticulum)
   Genes: ACSL4 or ACSBG1 or ACSL3 or ACSBG2 or SLC27A2 or ACSL1 or ACSL6 or ACSL5 or MEIKIN Closed in the default model.

4. MAR02945, EC 6.2.1.3
   5-tetradecenoyl-CoA + AMP + PPi => ATP + CoA + physeteric acid  (endoplasmic reticulum)
   Genes: ACSL4 or ACSBG1 or ACSL3 or ACSBG2 or SLC27A2 or ACSL1 or ACSL6 or ACSL5 or MEIKIN Closed in the default model.

5. MAR02946, EC 6.2.1.3
   (9E)-tetradecenoic acid + ATP + CoA => (9E)-tetradecenoyl-CoA + AMP + PPi  (endoplasmic reticulum)
   Genes: ACSL4 or ACSBG1 or ACSL3 or ACSBG2 or SLC27A2 or ACSL1 or ACSL6 or ACSL5 or MEIKIN Closed in the default model.

6. MAR02947, EC 6.2.1.3
   (7Z)-tetradecenoic acid + ATP + CoA => (7Z)-tetradecenoyl-CoA + AMP + PPi  (endoplasmic reticulum)
   Genes: ACSL4 or ACSBG1 or ACSL3 or ACSBG2 or SLC27A2 or ACSL1 or ACSL6 or ACSL5 or MEIKIN Closed in the default model.

7. MAR02948, EC 6.2.1.3
   AMP + pentadecanoyl-CoA + PPi => ATP + CoA + pentadecylic acid  (endoplasmic reticulum)
   Genes: ACSL4 or ACSBG1 or ACSL3 or ACSBG2 or SLC27A2 or ACSL1 or ACSL6 or ACSL5 or MEIKIN Closed in the default model.

8. MAR02949, EC 6.2.1.3
   AMP + palmitoyl-CoA + PPi <=> ATP + CoA + palmitate  (endoplasmic reticulum)
   Genes: ACSL4 or ACSBG1 or ACSL3 or ACSBG2 or SLC27A2 or ACSL1 or ACSL6 or ACSL5 or MEIKIN
   Evidence: PMID 8584017, 10548543, 17379924, 17681178, 10548543
   KEGG R01280; MetaNetX MNXR99153

9. MAR02951, EC 6.2.1.3
   7-hexadecenoyl-CoA + AMP + PPi => 7-palmitoleic acid + ATP + CoA  (endoplasmic reticulum)
   Genes: ACSL4 or ACSBG1 or ACSL3 or ACSBG2 or SLC27A2 or ACSL1 or ACSL6 or ACSL5 or MEIKIN Closed in the default model.

10. MAR02952, EC 6.2.1.3
   AMP + palmitoleoyl-CoA + PPi <=> ATP + CoA + palmitolate  (endoplasmic reticulum)
   Genes: ACSL4 or ACSBG1 or ACSL3 or ACSBG2 or SLC27A2 or ACSL1 or ACSL6 or ACSL5 or MEIKIN
   Evidence: PMID 8584017, 9784915, 10479480
   MetaNetX MNXR99156

11. MAR02954, EC 6.2.1.3
   AMP + heptadecanoyl-CoA + PPi => ATP + CoA + margaric acid  (endoplasmic reticulum)
   Genes: ACSL4 or ACSBG1 or ACSL3 or ACSBG2 or SLC27A2 or ACSL1 or ACSL6 or ACSL5 or MEIKIN Closed in the default model.

12. MAR02955, EC 6.2.1.3
   (10Z)-heptadecenoic acid + ATP + CoA => (10Z)-heptadecenoyl-CoA + AMP + PPi  (endoplasmic reticulum)
   Genes: ACSL4 or ACSBG1 or ACSL3 or ACSBG2 or SLC27A2 or ACSL1 or ACSL6 or ACSL5 or MEIKIN Closed in the default model.

13. MAR02956, EC 6.2.1.3
   9-heptadecenoyl-CoA + AMP + PPi => 9-heptadecylenic acid + ATP + CoA  (endoplasmic reticulum)
   Genes: ACSL4 or ACSBG1 or ACSL3 or ACSBG2 or SLC27A2 or ACSL1 or ACSL6 or ACSL5 or MEIKIN Closed in the default model.

14. MAR02957, EC 6.2.1.3
   AMP + PPi + stearoyl-CoA => ATP + CoA + stearate  (endoplasmic reticulum)
   Genes: ACSL4 or ACSBG1 or ACOT2 or ACSL3 or ACSBG2 or SLC27A2 or ACSL1 or ACSL6 or ACOT4 or ACSL5 or MEIKIN
   Evidence: PMID 8584017 Closed in the default model.

15. MAR02959, EC 6.2.1.3
   ATP + CoA + oleate => AMP + oleoyl-CoA + PPi  (endoplasmic reticulum)
   Genes: ACSL4 or ACSBG1 or ACSL3 or ACSBG2 or SLC27A2 or ACSL1 or ACSL6 or ACSL5 or MEIKIN
   Evidence: PMID 8584017
   MetaNetX MNXR99168 Closed in the default model.

16. MAR02961, EC 6.2.1.3
   (9E)-octadecenoyl-CoA + AMP + PPi => ATP + CoA + elaidate  (endoplasmic reticulum)
   Genes: ACSL4 or ACSBG1 or ACSL3 or ACSBG2 or SLC27A2 or ACSL1 or ACSL6 or ACSL5 or MEIKIN Closed in the default model.

17. MAR02962, EC 6.2.1.3
   (13Z)-octadecenoic acid + ATP + CoA => (13Z)-octadecenoyl-CoA + AMP + PPi  (endoplasmic reticulum)
   Genes: ACSL4 or ACSBG1 or ACSL3 or ACSBG2 or SLC27A2 or ACSL1 or ACSL6 or ACSL5 or MEIKIN Closed in the default model.

18. MAR02963, EC 6.2.1.3
   AMP + cis-vaccenoyl-CoA + PPi => ATP + cis-vaccenic acid + CoA  (endoplasmic reticulum)
   Genes: ACSL4 or ACSBG1 or ACSL3 or ACSBG2 or SLC27A2 or ACSL1 or ACSL6 or ACSL5 or MEIKIN Closed in the default model.

19. MAR02964, EC 6.2.1.3
   (6Z,9Z)-octadecadienoic acid + ATP + CoA => (6Z,9Z)-octadecadienoyl-CoA + AMP + PPi  (endoplasmic reticulum)
   Genes: ACSL4 or ACSBG1 or ACSL3 or ACSBG2 or SLC27A2 or ACSL1 or ACSL6 or ACSL5 or MEIKIN Closed in the default model.

20. MAR02965, EC 6.2.1.3
   AMP + nonadecanoyl-CoA + PPi => ATP + CoA + nonadecylic acid  (endoplasmic reticulum)
   Genes: ACSL4 or ACSBG1 or ACSL3 or ACSBG2 or SLC27A2 or ACSL1 or ACSL6 or ACSL5 or MEIKIN Closed in the default model.

21. MAR02966, EC 6.2.1.3
   AMP + eicosanoyl-CoA + PPi => ATP + CoA + eicosanoate  (endoplasmic reticulum)
   Genes: ACSL4 or ACSBG1 or ACSL3 or ACSBG2 or SLC27A2 or ACSL1 or ACSL6 or ACSL5 or MEIKIN
   Rhea 46211, 46208 Closed in the default model.

22. MAR02967, EC 6.2.1.3
   (11Z)-eicosenoyl-CoA + AMP + PPi => ATP + cis-gondoic acid + CoA  (endoplasmic reticulum)
   Genes: ACSL4 or ACSBG1 or ACSL3 or ACSBG2 or SLC27A2 or ACSL1 or ACSL6 or ACSL5 or MEIKIN Closed in the default model.

23. MAR02968, EC 6.2.1.3
   (13Z)-eicosenoic acid + ATP + CoA => (13Z)-eicosenoyl-CoA + AMP + PPi  (endoplasmic reticulum)
   Genes: ACSL4 or ACSBG1 or ACSL3 or ACSBG2 or SLC27A2 or ACSL1 or ACSL6 or ACSL5 or MEIKIN Closed in the default model.

24. MAR02969, EC 6.2.1.3
   9-eicosenoic acid + ATP + CoA => 9-eicosenoyl-CoA + AMP + PPi  (endoplasmic reticulum)
   Genes: ACSL4 or ACSBG1 or ACSL3 or ACSBG2 or SLC27A2 or ACSL1 or ACSL6 or ACSL5 or MEIKIN Closed in the default model.

25. MAR02970, EC 6.2.1.3
   (8Z,11Z)-eicosadienoyl-CoA + AMP + PPi => 8,11-eicosadienoic acid + ATP + CoA  (endoplasmic reticulum)
   Genes: ACSL4 or ACSBG1 or ACSL3 or ACSBG2 or SLC27A2 or ACSL1 or ACSL6 or ACSL5 or MEIKIN Closed in the default model.

26. MAR02971, EC 6.2.1.3
   (5Z,8Z,11Z)-eicosatrienoyl-CoA + AMP + PPi => ATP + CoA + mead acid  (endoplasmic reticulum)
   Genes: ACSL4 or ACSBG1 or ACSL3 or ACSBG2 or SLC27A2 or ACSL1 or ACSL6 or ACSL5 or MEIKIN Closed in the default model.

27. MAR02972, EC 6.2.1.3
   AMP + heneicosanoyl-CoA + PPi => ATP + CoA + henicosanoic acid  (endoplasmic reticulum)
   Genes: ACSL4 or ACSBG1 or ACSL3 or ACSBG2 or SLC27A2 or ACSL1 or ACSL6 or ACSL5 or MEIKIN Closed in the default model.

28. MAR02973, EC 6.2.1.3
   AMP + docosanoyl-CoA + PPi => ATP + behenic acid + CoA  (endoplasmic reticulum)
   Genes: ACSL4 or ACSBG1 or ACSL3 or ACSBG2 or SLC27A2 or ACSL1 or ACSL6 or ACSL5 or MEIKIN Closed in the default model.

29. MAR02974, EC 6.2.1.3
   (13Z)-docosenoyl-CoA + AMP + PPi => ATP + cis-erucic acid + CoA  (endoplasmic reticulum)
   Genes: ACSL4 or ACSBG1 or ACSL3 or ACSBG2 or SLC27A2 or ACSL1 or ACSL6 or ACSL5 or MEIKIN Closed in the default model.

30. MAR02975, EC 6.2.1.3
   (11Z)-docosenoyl-CoA + AMP + PPi => ATP + cis-cetoleic acid + CoA  (endoplasmic reticulum)
   Genes: ACSL4 or ACSBG1 or ACSL3 or ACSBG2 or SLC27A2 or ACSL1 or ACSL6 or ACSL5 or MEIKIN Closed in the default model.

31. MAR02976, EC 6.2.1.3
   AMP + PPi + tricosanoyl-CoA => ATP + CoA + tricosanoic acid  (endoplasmic reticulum)
   Genes: ACSL4 or ACSBG1 or ACSL3 or ACSBG2 or SLC27A2 or ACSL1 or ACSL6 or ACSL5 or MEIKIN Closed in the default model.

32. MAR02977, EC 6.2.1.3
   AMP + PPi + tetracosanoyl-CoA => ATP + CoA + lignocerate  (endoplasmic reticulum)
   Genes: ACSL4 or ACSBG1 or ACSL3 or ACSBG2 or SLC27A2 or ACSL1 or ACSL6 or ACSL5 or MEIKIN Closed in the default model.

33. MAR02978, EC 6.2.1.3
   (15Z)-tetracosenoyl-CoA + AMP + PPi => ATP + CoA + nervonic acid  (endoplasmic reticulum)
   Genes: ACSL4 or ACSBG1 or ACSL3 or ACSBG2 or SLC27A2 or ACSL1 or ACSL6 or ACSL5 or MEIKIN Closed in the default model.

34. MAR02979, EC 6.2.1.3
   AMP + hexacosanoyl-CoA + PPi => ATP + cerotic acid + CoA  (endoplasmic reticulum)
   Genes: ACSL4 or ACSBG1 or ACSL3 or ACSBG2 or SLC27A2 or ACSL1 or ACSL6 or ACSL5 or MEIKIN Closed in the default model.

35. MAR02980, EC 6.2.1.3
   AMP + hexacosenoyl-CoA + PPi => ATP + CoA + ximenic acid  (endoplasmic reticulum)
   Genes: ACSL4 or ACSBG1 or ACSL3 or ACSBG2 or SLC27A2 or ACSL1 or ACSL6 or ACSL5 or MEIKIN Closed in the default model.

36. MAR02981, EC 6.2.1.3
   AMP + linolenoyl-CoA + PPi => ATP + CoA + linolenate  (endoplasmic reticulum)
   Genes: ACSL4 or ACSBG1 or ACSL3 or ACSBG2 or SLC27A2 or ACSL1 or ACSL6 or ACSL5 or MEIKIN Closed in the default model.

37. MAR02982, EC 6.2.1.3
   (6Z,9Z,12Z,15Z)-octadecatetraenoyl-CoA + AMP + PPi => ATP + CoA + stearidonic acid  (endoplasmic reticulum)
   Genes: ACSL4 or ACSBG1 or ACSL3 or ACSBG2 or SLC27A2 or ACSL1 or ACSL6 or ACSL5 or MEIKIN Closed in the default model.

38. MAR02983, EC 6.2.1.3
   (8Z,11Z,14Z,17Z)-eicosatetraenoyl-CoA + AMP + PPi => ATP + CoA + omega-3-arachidonic acid  (endoplasmic reticulum)
   Genes: ACSL4 or ACSBG1 or ACSL3 or ACSBG2 or SLC27A2 or ACSL1 or ACSL6 or ACSL5 or MEIKIN Closed in the default model.

39. MAR02984, EC 6.2.1.3
   (5Z,8Z,11Z,14Z,17Z)-eicosapentaenoyl-CoA + AMP + PPi <=> ATP + CoA + EPA  (endoplasmic reticulum)
   Genes: ACSL4 or ACSBG1 or ACSL3 or ACSBG2 or SLC27A2 or ACSL1 or ACSL6 or ACSL5 or MEIKIN
   Evidence: PMID 10479480, 9784915, 10479480, 9784915

40. MAR02985, EC 6.2.1.3
   (7Z,10Z,13Z,16Z,19Z)-docosapentaenoyl-CoA + AMP + PPi => ATP + CoA + DPA  (endoplasmic reticulum)
   Genes: ACSL4 or ACSBG1 or ACSL3 or ACSBG2 or SLC27A2 or ACSL1 or ACSL6 or ACSL5 or MEIKIN Closed in the default model.

41. MAR02986, EC 6.2.1.3
   (9Z,12Z,15Z,18Z,21Z)-TPA + ATP + CoA => (9Z,12Z,15Z,18Z,21Z)-tetracosapentaenoyl-CoA + AMP + PPi  (endoplasmic reticulum)
   Genes: ACSL4 or ACSBG1 or ACSL3 or ACSBG2 or SLC27A2 or ACSL1 or ACSL6 or ACSL5 or MEIKIN Closed in the default model.

42. MAR02987, EC 6.2.1.3
   (6Z,9Z,12Z,15Z,18Z,21Z)-THA + ATP + CoA => (6Z,9Z,12Z,15Z,18Z,21Z)-tetracosahexaenoyl-CoA + AMP + PPi  (endoplasmic reticulum)
   Genes: ACSL4 or ACSBG1 or ACSL3 or ACSBG2 or SLC27A2 or ACSL1 or ACSL6 or ACSL5 or MEIKIN
   Evidence: PMID 9784915, 9784915 Closed in the default model.

43. MAR02988, EC 6.2.1.3
   (4Z,7Z,10Z,13Z,16Z,19Z)-docosahexaenoyl-CoA + AMP + PPi => ATP + CoA + DHA  (endoplasmic reticulum)
   Genes: ACSL4 or ACSBG1 or ACSL3 or ACSBG2 or SLC27A2 or ACSL1 or ACSL6 or ACSL5 or MEIKIN Closed in the default model.

44. MAR02989, EC 6.2.1.3
   (11Z,14Z,17Z)-eicosatrienoic acid + ATP + CoA => (11Z,14Z,17Z)-eicosatrienoyl-CoA + AMP + PPi  (endoplasmic reticulum)
   Genes: ACSL4 or ACSBG1 or ACSL3 or ACSBG2 or SLC27A2 or ACSL1 or ACSL6 or ACSL5 or MEIKIN Closed in the default model.

45. MAR02990, EC 6.2.1.3
   13,16,19-docosatrienoic acid + ATP + CoA => 13,16,19-docosatrienoyl-CoA + AMP + PPi  (endoplasmic reticulum)
   Genes: ACSL4 or ACSBG1 or ACSL3 or ACSBG2 or SLC27A2 or ACSL1 or ACSL6 or ACSL5 or MEIKIN Closed in the default model.

46. MAR02991, EC 6.2.1.3
   AMP + linoleoyl-CoA + PPi <=> ATP + CoA + linoleate  (endoplasmic reticulum)
   Genes: ACSL4 or ACSBG1 or ACSL3 or ACSBG2 or SLC27A2 or ACSL1 or ACSL6 or ACSL5 or MEIKIN
   Evidence: PMID 8584017

47. MAR02992, EC 6.2.1.3
   AMP + gamma-linolenoyl-CoA + PPi => ATP + CoA + gamma-linolenate  (endoplasmic reticulum)
   Genes: ACSL4 or ACSBG1 or ACSL3 or ACSBG2 or SLC27A2 or ACSL1 or ACSL6 or ACSL5 or MEIKIN
   Evidence: PMID 8584017
   MetaNetX MNXR99177 Closed in the default model.

48. MAR02994, EC 6.2.1.3
   AMP + dihomo-gamma-linolenoyl-CoA + PPi <=> ATP + CoA + dihomo-gamma-linolenate  (endoplasmic reticulum)
   Genes: ACSL4 or ACSBG1 or ACSL3 or ACSBG2 or SLC27A2 or ACSL1 or ACSL6 or ACSL5 or MEIKIN

49. MAR02996, EC 6.2.1.3
   AMP + arachidonyl-CoA + PPi <=> arachidonate + ATP + CoA  (endoplasmic reticulum)
   Genes: ACSL4 or ACSBG1 or ACSL3 or ACSBG2 or SLC27A2 or ACSL1 or ACSL6 or ACSL5 or MEIKIN
   Evidence: PMID 8584017, 12525535, 11889465
   KEGG R01598

50. MAR02998, EC 6.2.1.3
   (7Z,10Z,13Z,16Z)-docosatetraenoyl-CoA + AMP + PPi => adrenic acid + ATP + CoA  (endoplasmic reticulum)
   Genes: ACSL4 or ACSBG1 or ACSL3 or ACSBG2 or SLC27A2 or ACSL1 or ACSL6 or ACSL5 or MEIKIN Closed in the default model.

51. MAR02999, EC 6.2.1.3
   (9Z,12Z,15Z,18Z)-TTA + ATP + CoA => (9Z,12Z,15Z,18Z)-tetracosatetraenoyl-CoA + AMP + PPi  (endoplasmic reticulum)
   Genes: ACSL4 or ACSBG1 or ACSL3 or ACSBG2 or SLC27A2 or ACSL1 or ACSL6 or ACSL5 or MEIKIN Closed in the default model.

52. MAR03000, EC 6.2.1.3
   (6Z,9Z,12Z,15Z,18Z)-TPA + ATP + CoA => (6Z,9Z,12Z,15Z,18Z)-tetracosapentaenoyl-CoA + AMP + PPi  (endoplasmic reticulum)
   Genes: ACSL4 or ACSBG1 or ACSL3 or ACSBG2 or SLC27A2 or ACSL1 or ACSL6 or ACSL5 or MEIKIN
   Evidence: PMID 10479480, 9784915, 10479480, 9784915 Closed in the default model.

53. MAR03001, EC 6.2.1.3
   (4Z,7Z,10Z,13Z,16Z)-DPA + ATP + CoA => (4Z,7Z,10Z,13Z,16Z)-docosapentaenoyl-CoA + AMP + PPi  (endoplasmic reticulum)
   Genes: ACSL4 or ACSBG1 or ACSL3 or ACSBG2 or SLC27A2 or ACSL1 or ACSL6 or ACSL5 or MEIKIN Closed in the default model.

54. MAR03002, EC 6.2.1.3
   (11Z,14Z)-eicosadienoic acid + ATP + CoA => (11Z,14Z)-eicosadienoyl-CoA + AMP + PPi  (endoplasmic reticulum)
   Genes: ACSL4 or ACSBG1 or ACSL3 or ACSBG2 or SLC27A2 or ACSL1 or ACSL6 or ACSL5 or MEIKIN Closed in the default model.

55. MAR03003, EC 6.2.1.3
   (13Z,16Z)-docosadienoic acid + ATP + CoA => (13Z,16Z)-docosadienoyl-CoA + AMP + PPi  (endoplasmic reticulum)
   Genes: ACSL4 or ACSBG1 or ACSL3 or ACSBG2 or SLC27A2 or ACSL1 or ACSL6 or ACSL5 or MEIKIN Closed in the default model.

Genes: ACSL4, ACSBG1, ACSL3, ACSBG2, SLC27A2, ACSL1, ACSL6, ACSL5, MEIKIN, ACOT2, ACOT4